One subsystem of AGORA2 Ralstonia pickettii 12D, a genome-scale metabolic model of Ralstonia pickettii 12D, version 2.01: 11 reactions and 22 genes.

1. 3,4-dihydroxyphenylacetate 2,3-dioxygenase, EC 1.13.11.15
   (3,4-dihydroxyphenyl)acetate + O2 → 5-Carboxymethyl-2-hydroxymuconate semialdehyde + H+  (cytosol)
   Genes: RPIC12D_RS08190

2. 4 carboxy 2 hydroxymuconate 6 semialdehyde dehydrogenase, EC 1.1.1.312
   5-Carboxymethyl-2-hydroxymuconate semialdehyde + H2O + NAD+ → 5-Carboxymethyl-2-hydroxymuconate + 2 H+ + NADH  (cytosol)
   Genes: RPIC12D_RS08195

3. 5 carboxymethyl 2 hydroxymuconate delta isomerase, EC 5.3.3.10
   5-Carboxymethyl-2-hydroxymuconate ⇌ 5-Carboxy-2-oxohept-3-enedioate  (cytosol)
   Genes: RPIC12D_RS08185 or RPIC12D_RS11175

4. 5 carboxy 2 oxohept 3 enedioate decarboxylation, EC 4.1.1.68
   5-Carboxy-2-oxohept-3-enedioate + H+ → 2-Hydroxyhepta-2-4-dienedioate + CO2  (cytosol)
   Genes: RPIC12D_RS08205 or RPIC12D_RS08200

5. 2-hydroxyhepta-2,4-diene-1,7-dioate isomerase, EC 4.1.1.68
   2-Hydroxyhepta-2-4-dienedioate ⇌ 2-Oxohept-3-ene-1,7-dioate  (cytosol)
   Genes: RPIC12D_RS08205 or RPIC12D_RS08200

6. 2-oxo-hept-3-ene-1,7-dioate hydratase, EC 4.2.1.-
   2-Oxohept-3-ene-1,7-dioate + H2O → 2,4-Dihydroxyhept-2-enedioate  (cytosol)
   Genes: RPIC12D_RS08180

7. Methylamine:(acceptor) oxidoreductase (deaminating)
   Oxidized ferredoxin + H2O + methylammonium → formaldehyde + Reduced ferredoxin + Ammonium  (cytosol)

8. prephenate dehydrogenase, EC 1.3.1.12
   NAD+ + Prephenate → 3-(4-hydroxyphenyl)pyruvate + CO2 + NADH  (cytosol)
   Genes: RPIC12D_RS04225

9. 4-Hydroxyphenylpyruvate:Oxygen Oxidoreductase, EC 1.13.11.27
   3-(4-hydroxyphenyl)pyruvate + O2 → CO2 + homogentisate  (cytosol)
   Genes: RPIC12D_RS15260 or RPIC12D_RS22005 or RPIC12D_RS22030

10. Tyrosine Transaminase, EC 2.6.1.1, 2.6.1.5, 2.6.1.57, 2.6.1.9
   2-Oxoglutarate + L-tyrosine ⇌ 3-(4-hydroxyphenyl)pyruvate + L-glutamate  (cytosol)
   Genes: (RPIC12D_RS02565 or RPIC12D_RS03510 or RPIC12D_RS04590 or RPIC12D_RS21865 or RPIC12D_RS09270 or RPIC12D_RS18170 or RPIC12D_RS16485 or RPIC12D_RS06340) or (RPIC12D_RS04220 and (RPIC12D_RS15165 or RPIC12D_RS14415))

11. PrephenateNADP+ oxidoreductase(decarboxylating), EC 1.3.1.13
   NADP+ + Prephenate → 3-(4-hydroxyphenyl)pyruvate + CO2 + NADPH  (cytosol)
   Genes: RPIC12D_RS04225

Genes: RPIC12D_RS15260, RPIC12D_RS22005, RPIC12D_RS22030, RPIC12D_RS08195, RPIC12D_RS08205, RPIC12D_RS08200, RPIC12D_RS08185, RPIC12D_RS11175, RPIC12D_RS08190, RPIC12D_RS08180, RPIC12D_RS04225, RPIC12D_RS02565, RPIC12D_RS03510, RPIC12D_RS04590, RPIC12D_RS21865, RPIC12D_RS09270, RPIC12D_RS18170, RPIC12D_RS16485, RPIC12D_RS06340, RPIC12D_RS04220, RPIC12D_RS15165, RPIC12D_RS14415

Subsystem: Tyrosine metabolism